Yersinia_pestis_Pestoides_F_SEED_model (yw595/SEED): Reactions with no subsystem (part 3 of 5)
Organism: Yersinia pestis Pestoides F
763 reactions and 459 genes.

307. isoheptadecanoyl-glycerol-3-phosphate O-acyltransferase (rxn10205), EC 2.3.1.15
   Glycerol-3-phosphate + fa11coa -> CoA + 1-isoheptadecanoyl-sn-glycerol 3-phosphate  (cytosol)
   Genes: (peg.1898 and peg.601) or (peg.3587)

308. stearyl-ACP:[acyl-carrier-protein] transferase (rxn05459), EC 2.3.1.3
   CoA + Octodecanoyl-ACP <-> strcoa + ACP  (cytosol)
   Genes: (peg.1581) or (peg.1896)

309. stearoyl-glycerol-3-phosphate O-acyltransferase (rxn10204), EC 2.3.1.15
   Glycerol-3-phosphate + strcoa -> CoA + 1-octadecanoyl-sn-glycerol 3-phosphate  (cytosol)
   Genes: (peg.1898 and peg.601) or (peg.3587)

310. Lysophospholipase L1 (2-acylglycerophosphotidate, n-C18:0) (periplasm) (rxn08801), EC 3.1.1.5
   H2O + 1-octadecanoyl-sn-glycerol 3-phosphate <-> H+ + Glycerol-3-phosphate + ocdca  (cytosol)
   Genes: peg.3385

311. Phosphatidylglycerol synthase (n-C16:0) (rxn09111), EC 2.7.8.5
   Glycerol-3-phosphate + CDP-1,2-dihexadecanoylglycerol <-> CMP + Phosphatidylglycerophosphate dihexadecanoyl  (cytosol)
   Genes: (peg.1347) or (peg.2692)

312. phosphatidylglycerol phosphate phosphatase (n-C16:0) (rxn09104), EC 3.1.3.27
   H2O + Phosphatidylglycerophosphate dihexadecanoyl -> Phosphate + H+ + Phosphatidylglycerol dihexadecanoyl  (cytosol)
   Genes: (peg.2792) or (peg.1043)

313. glycerol-3-phosphate acyltransferase (C14:1) (rxn08548), EC 2.3.1.15
   Glycerol-3-phosphate + Tetradecenoyl-ACP -> ACP + 1-tetradec-7-enoyl-sn-glycerol 3-phosphate  (cytosol)
   Genes: (peg.1898 and peg.601) or (peg.3587)

314. Phospholipase A2 (phosphatidate, n-C14:1) (periplasm) (rxn09146), EC 3.1.1.4
   H2O + 1,2-ditetradec-7-enoyl-sn-glycerol 3-phosphate <-> H+ + tetradecenoate + 1-tetradec-7-enoyl-sn-glycerol 3-phosphate  (cytosol)
   Genes: peg.3389

315. Phospholipase A1 (phosphatidate, n-C14:1) (periplasm) (rxn09125), EC 3.1.1.32
   H2O + 1,2-ditetradec-7-enoyl-sn-glycerol 3-phosphate <-> H+ + tetradecenoate + 2-tetradec-7-enoyl-sn-glycerol 3-phosphate  (cytosol)
   Genes: peg.3389

316. Phospholipase A1 (phosphatidylethanolamine, n-C14:1) (periplasm) (rxn09132), EC 3.1.1.32
   H2O + phosphatidylethanolamine ditetradec-7-enoyl <-> H+ + tetradecenoate + 2-Acyl-sn-glycero-3-phosphoethanolamine tetradec-7-enoyl  (cytosol)
   Genes: peg.3389

317. Lysophospholipase L2 (2-acylglycerophosphoglycerol, n-C14:1) (rxn08847), EC 3.1.1.5
   H2O + 2-Acyl-sn-glycero-3-phosphoglycerol tetradec-7-enoyl <-> H+ + Glycerophosphoglycerol + tetradecenoate  (cytosol)
   Genes: peg.3385

318. Lysophospholipase L2 (2-acylglycerophosphoglycerol, n-C16:1) (rxn08849), EC 3.1.1.5
   H2O + 2-Acyl-sn-glycero-3-phosphoglycerol hexadec-9-enoyl <-> H+ + Glycerophosphoglycerol + hexadecenoate  (cytosol)
   Genes: peg.3385

319. Lysophospholipase L1 (2-acylglycerophosphoglycerol, n-C14:1) (periplasm) (rxn08812), EC 3.1.1.5
   H2O + 1-Acyl-sn-glycero-3-phosphoglycerol tetradec-7-enoyl <-> H+ + Glycerophosphoglycerol + tetradecenoate  (cytosol)
   Genes: peg.3385

320. Lysophospholipase L1 (2-acylglycerophosphoglycerol, n-C18:0) (periplasm) (rxn08815), EC 3.1.1.5
   H2O + 1-Acyl-sn-glycero-3-phosphoglycerol octadecanoyl <-> H+ + ocdca + Glycerophosphoglycerol  (cytosol)
   Genes: peg.3385

321. Lysophospholipase L2 (2-acylglycerophosphoethanolamine, n-C18:0) (rxn08843), EC 3.1.1.5
   H2O + 2-Acyl-sn-glycero-3-phosphoethanolamine (n-C18:0) <-> H+ + Glycerophosphoethanolamine + ocdca  (cytosol)
   Genes: peg.3385

322. Lysophospholipase L1 (2-acylglycerophosphoethanolamine, n-C14:0) (periplasm) (rxn08804), EC 3.1.1.5
   H2O + 1-Acyl-sn-glycero-3-phosphoethanolamine tetradecanoyl <-> H+ + Glycerophosphoethanolamine + Myristic acid  (cytosol)
   Genes: peg.3385

323. Lysophospholipase L2 (2-acylglycerophosphoethanolamine, n-C14:0) (rxn08839), EC 3.1.1.5
   H2O + 2-Acyl-sn-glycero-3-phosphoethanolamine tetradecanoyl <-> H+ + Glycerophosphoethanolamine + Myristic acid  (cytosol)
   Genes: peg.3385

324. Lysophospholipase L2 (2-acylglycerophosphoethanolamine, n-C12:0) (rxn08838), EC 3.1.1.5
   H2O + 2-Acyl-sn-glycero-3-phosphoethanolamine dodecanoyl <-> H+ + Glycerophosphoethanolamine + ddca  (cytosol)
   Genes: peg.3385

325. Phospholipase A2 (phosphatidylglycerol, n-C12:0) (periplasm) (rxn09158), EC 3.1.1.4
   H2O + Phosphatidylglycerol didodecanoyl <-> H+ + ddca + 1-Acyl-sn-glycero-3-phosphoglycerol dodecanoyl  (cytosol)
   Genes: peg.3389

326. Phospholipase A2 (phosphatidate, n-C12:0) (periplasm) (rxn09144), EC 3.1.1.4
   H2O + 1,2-didodecanoyl-sn-glycerol 3-phosphate <-> H+ + ddca + 1-dodecanoyl-sn-glycerol 3-phosphate  (cytosol)
   Genes: peg.3389

327. 1-tetradecanoyl-sn-glycerol 3-phosphate O-acyltransferase (n-C12:0) (rxn08083), EC 2.3.1.51
   Dodecanoyl-ACP + 1-dodecanoyl-sn-glycerol 3-phosphate -> ACP + 1,2-didodecanoyl-sn-glycerol 3-phosphate  (cytosol)
   Genes: (peg.2690) or (peg.624)

328. diacylglycerol kinase (n-C12:0) (rxn08294), EC 2.7.1.107
   ATP + 1,2-Diacyl-sn-glycerol didodecanoyl <-> ADP + 1,2-didodecanoyl-sn-glycerol 3-phosphate  (cytosol)
   Genes: peg.3586

329. CDP-diacylglycerol synthetase (n-C12:0) (rxn08306), EC 2.7.7.41
   CTP + 1,2-didodecanoyl-sn-glycerol 3-phosphate <-> PPi + CDP-1,2-didodecanoylglycerol  (cytosol)
   Genes: (peg.1726) or (peg.2691)

330. Phosphatidylserine syntase (n-C12:0) (rxn09205), EC 2.7.8.8
   L-Serine + CDP-1,2-didodecanoylglycerol -> CMP + H+ + phosphatidylserine didodecanoyl  (cytosol)
   Genes: peg.2881

331. Phosphatidylserine decarboxylase (n-C12:0) (rxn09197), EC 4.1.1.65
   2 H+ + phosphatidylserine didodecanoyl <-> CO2 + phosphatidylethanolamine didodecanoyl  (cytosol)
   Genes: peg.3540

332. CDP-Diacylglycerol pyrophostatase (n-C12:0) (rxn08199), EC 3.6.1.26
   H2O + CDP-1,2-didodecanoylglycerol -> CMP + 1,2-didodecanoyl-sn-glycerol 3-phosphate  (cytosol)
   Genes: peg.3291

333. Phospholipase A1 (phosphatidate, n-C14:0) (periplasm) (rxn09124), EC 3.1.1.32
   H2O + 1,2-ditetradecanoyl-sn-glycerol 3-phosphate <-> H+ + Myristic acid + 2-tetradecanoyl-sn-glycerol 3-phosphate  (cytosol)
   Genes: peg.3389

334. Phospholipase A1 (phosphatidylethanolamine, n-C14:0) (periplasm) (rxn09131), EC 3.1.1.32
   H2O + phosphatidylethanolamine ditetradecanoyl <-> H+ + Myristic acid + 2-Acyl-sn-glycero-3-phosphoethanolamine tetradecanoyl  (cytosol)
   Genes: peg.3389

335. Phospholipase A1 (phosphatidylglycerol, n-C14:0) (periplasm) (rxn09138), EC 3.1.1.32
   H2O + Phosphatidylglycerol ditetradecanoyl <-> H+ + Myristic acid + 2-Acyl-sn-glycero-3-phosphoglycerol tetradecanoyl  (cytosol)
   Genes: peg.3389

336. Lysophospholipase L1 (2-acylglycerophosphotidate, n-C14:0) (periplasm) (rxn08797), EC 3.1.1.5
   H2O + 1-tetradecanoyl-sn-glycerol 3-phosphate <-> H+ + Glycerol-3-phosphate + Myristic acid  (cytosol)
   Genes: peg.3385

337. glycerol-3-phosphate acyltransferase (C12:0) (rxn08546), EC 2.3.1.15
   Glycerol-3-phosphate + Dodecanoyl-ACP -> ACP + 1-dodecanoyl-sn-glycerol 3-phosphate  (cytosol)
   Genes: (peg.1898 and peg.601) or (peg.3587)

338. Phosphatidylglycerol synthase (n-C16:1) (rxn09112), EC 2.7.8.5
   Glycerol-3-phosphate + CDP-1,2-dihexadec-9-enoylglycerol <-> CMP + Phosphatidylglycerophosphate dihexadec-9-enoyl  (cytosol)
   Genes: (peg.1347) or (peg.2692)

339. phosphatidylglycerol phosphate phosphatase (n-C16:1) (rxn09105), EC 3.1.3.27
   H2O + Phosphatidylglycerophosphate dihexadec-9-enoyl -> Phosphate + H+ + Phosphatidylglycerol dihexadec-9-enoyl  (cytosol)
   Genes: (peg.2792) or (peg.1043)

340. Phospholipase A1 (phosphatidylglycerol, n-C16:1) (periplasm) (rxn09141), EC 3.1.1.32
   H2O + Phosphatidylglycerol dihexadec-9-enoyl <-> H+ + hexadecenoate + 2-Acyl-sn-glycero-3-phosphoglycerol hexadec-9-enoyl  (cytosol)
   Genes: peg.3389

341. Phospholipase A1 (phosphatidylethanolamine, n-C16:1) (periplasm) (rxn09134), EC 3.1.1.32
   H2O + phosphatidylethanolamine dihexadec-9enoyl <-> H+ + hexadecenoate + 2-Acyl-sn-glycero-3-phosphoethanolamine hexadec-9-enoyl  (cytosol)
   Genes: peg.3389

342. Phospholipase A1 (phosphatidate, n-C16:1) (periplasm) (rxn09127), EC 3.1.1.32
   H2O + 1,2-dihexadec-9-enoyl-sn-glycerol 3-phosphate <-> H+ + hexadecenoate + 2-hexadec-9-enoyl-sn-glycerol 3-phosphate  (cytosol)
   Genes: peg.3389

343. Lysophospholipase L2 (2-acylglycerophosphotidate, n-C16:1) (rxn08821), EC 3.1.1.5
   H2O + 2-hexadec-9-enoyl-sn-glycerol 3-phosphate <-> H+ + Glycerol-3-phosphate + hexadecenoate  (cytosol)
   Genes: peg.3385

344. Lysophospholipase L2 (2-acylglycerophosphotidate, n-C14:1) (rxn08819), EC 3.1.1.5
   H2O + 2-tetradec-7-enoyl-sn-glycerol 3-phosphate <-> H+ + Glycerol-3-phosphate + tetradecenoate  (cytosol)
   Genes: peg.3385

345. glycerol-3-phosphate acyltransferase (C18:0) (rxn08551), EC 2.3.1.15
   Glycerol-3-phosphate + Octadecanoyl-ACP -> ACP + 1-octadecanoyl-sn-glycerol 3-phosphate  (cytosol)
   Genes: (peg.1898 and peg.601) or (peg.3587)

346. 1-octadecanoyl-sn-glycerol 3-phosphate O-acyltransferase (n-C18:0) (rxn08088), EC 2.3.1.51
   Octadecanoyl-ACP + 1-octadecanoyl-sn-glycerol 3-phosphate -> ACP + 1,2-dioctadecanoyl-sn-glycerol 3-phosphate  (cytosol)
   Genes: (peg.2690) or (peg.624)

347. Phosphatidylglycerol synthase (n-C18:1) (rxn09114), EC 2.7.8.5
   Glycerol-3-phosphate + CDP-1,2-dioctadec-11-enoylglycerol <-> CMP + Phosphatidylglycerophosphate dioctadec-11-enoyl  (cytosol)
   Genes: (peg.1347) or (peg.2692)

348. phosphatidylglycerol phosphate phosphatase (n-C18:1) (rxn09107), EC 3.1.3.27
   H2O + Phosphatidylglycerophosphate dioctadec-11-enoyl -> Phosphate + H+ + Phosphatidylglycerol dioctadec-11-enoyl  (cytosol)
   Genes: (peg.2792) or (peg.1043)

349. Phospholipase A2 (phosphatidylglycerol, n-C18:1) (periplasm) (rxn09164), EC 3.1.1.4
   H2O + Phosphatidylglycerol dioctadec-11-enoyl <-> H+ + octadecenoate + 1-Acyl-sn-glycero-3-phosphoglycerol octadec-11-enoyl  (cytosol)
   Genes: peg.3389

350. Phospholipase A2 (phosphatidate, n-C18:1) (periplasm) (rxn09150), EC 3.1.1.4
   H2O + 1,2-dioctadec-11-enoyl-sn-glycerol 3-phosphate <-> H+ + octadecenoate + 1-octadec-11-enoyl-sn-glycerol 3-phosphate  (cytosol)
   Genes: peg.3389

351. Phospholipase A2 (phosphatidylethanolamine, n-C18:1) (periplasm) (rxn09157), EC 3.1.1.4
   H2O + phosphatidylethanolamine dioctadec-11-enoyl <-> H+ + L-2-Lysophosphatidylethanolamine + octadecenoate  (cytosol)
   Genes: peg.3389

352. Lysophospholipase L1 (2-acylglycerophosphoethanolamine, n-C18:0) (periplasm) (rxn08808), EC 3.1.1.5
   H2O + H+ + L-2-Lysophosphatidylethanolamine -> Glycerophosphoethanolamine + ocdca  (cytosol)
   Genes: peg.3385

353. Lysophospholipase L2 (2-acylglycerophosphoglycerol, n-C18:0) (rxn08850), EC 3.1.1.5
   H2O + 2-Acyl-sn-glycero-3-phosphoglycerol octadecanoyl <-> H+ + ocdca + Glycerophosphoglycerol  (cytosol)
   Genes: peg.3385

354. Phospholipase A1 (phosphatidylethanolamine, n-C18:0) (periplasm) (rxn09135), EC 3.1.1.32
   H2O + phosphatidylethanolamine dioctadecanoyl <-> H+ + ocdca + 2-Acyl-sn-glycero-3-phosphoethanolamine (n-C18:0)  (cytosol)
   Genes: peg.3389

355. Phospholipase A2 (phosphatidylethanolamine, n-C18:0) (periplasm) (rxn09156), EC 3.1.1.4
   H2O + phosphatidylethanolamine dioctadecanoyl <-> 3 H+ + ocdca + L-2-Lysophosphatidylethanolamine  (cytosol)
   Genes: peg.3389

356. Lysophospholipase L2 (2-acylglycerophosphoglycerol, n-C14:0) (rxn08846), EC 3.1.1.5
   H2O + 2-Acyl-sn-glycero-3-phosphoglycerol tetradecanoyl <-> H+ + Glycerophosphoglycerol + Myristic acid  (cytosol)
   Genes: peg.3385

357. Lysophospholipase L2 (2-acylglycerophosphoglycerol, n-C16:0) (rxn08848), EC 3.1.1.5
   H2O + 2-Acyl-sn-glycero-3-phosphoglycerol hexadecanoyl <-> H+ + Palmitate + Glycerophosphoglycerol  (cytosol)
   Genes: peg.3385

358. Phospholipase A1 (phosphatidate, n-C16:0) (periplasm) (rxn09126), EC 3.1.1.32
   H2O + 1,2-dihexadecanoyl-sn-glycerol 3-phosphate <-> H+ + Palmitate + 2-hexadecanoyl-sn-glycerol 3-phosphate  (cytosol)
   Genes: peg.3389

359. Tetradecanoate transport via proton symport (rxn10163)
   H+ [extracellular] + Myristic acid [extracellular] <-> H+ [cytosol] + Myristic acid [cytosol]
   Genes: peg.2052

360. fatty-acid--CoA ligase (octadecenoate) (rxn09448), EC 6.2.1.3
   ATP + CoA + H+ + octadecenoate -> PPi + AMP + Octadecenoyl-CoA  (cytosol)
   Genes: (peg.1158) or (peg.3059)

361. Phospholipase A1 (phosphatidylglycerol, n-C18:1) (periplasm) (rxn09143), EC 3.1.1.32
   H2O + Phosphatidylglycerol dioctadec-11-enoyl <-> H+ + octadecenoate + 2-Acyl-sn-glycero-3-phosphoglycerol octadec-11-enoyl  (cytosol)
   Genes: peg.3389

362. Lysophospholipase L1 (2-acylglycerophosphotidate, n-C18:1) (periplasm) (rxn08802), EC 3.1.1.5
   H2O + 1-octadec-11-enoyl-sn-glycerol 3-phosphate <-> H+ + Glycerol-3-phosphate + octadecenoate  (cytosol)
   Genes: peg.3385

363. Phosphatidylglycerol synthase (n-C14:0) (rxn09109), EC 2.7.8.5
   Glycerol-3-phosphate + CDP-1,2-ditetradecanoylglycerol <-> CMP + Phosphatidylglycerophosphate ditetradecanoyl  (cytosol)
   Genes: (peg.1347) or (peg.2692)

364. phosphatidylglycerol phosphate phosphatase (n-C14:0) (rxn09102), EC 3.1.3.27
   H2O + Phosphatidylglycerophosphate ditetradecanoyl -> Phosphate + H+ + Phosphatidylglycerol ditetradecanoyl  (cytosol)
   Genes: (peg.2792) or (peg.1043)

365. Lysophospholipase L1 (2-acylglycerophosphotidate, n-C14:1) (periplasm) (rxn08798), EC 3.1.1.5
   H2O + 1-tetradec-7-enoyl-sn-glycerol 3-phosphate <-> H+ + Glycerol-3-phosphate + tetradecenoate  (cytosol)
   Genes: peg.3385

366. glycerol-3-phosphate acyltransferase (C16:1) (rxn08550), EC 2.3.1.15
   Glycerol-3-phosphate + Hexadecenoyl-ACP -> ACP + 1-hexadec-9-enoyl-sn-glycerol 3-phosphate  (cytosol)
   Genes: (peg.1898 and peg.601) or (peg.3587)

367. 1-hexadec-7-enoyl-sn-glycerol 3-phosphate O-acyltransferase (n-C16:1) (rxn08087), EC 2.3.1.51
   Hexadecenoyl-ACP + 1-hexadec-9-enoyl-sn-glycerol 3-phosphate -> ACP + 1,2-dihexadec-9-enoyl-sn-glycerol 3-phosphate  (cytosol)
   Genes: (peg.2690) or (peg.624)

368. diacylglycerol kinase (n-C16:1) (rxn08298), EC 2.7.1.107
   ATP + 1,2-Diacyl-sn-glycerol dihexadec-9-enoyl <-> ADP + 1,2-dihexadec-9-enoyl-sn-glycerol 3-phosphate  (cytosol)
   Genes: peg.3586

369. CDP-diacylglycerol synthetase (n-C16:1) (rxn08310), EC 2.7.7.41
   CTP + 1,2-dihexadec-9-enoyl-sn-glycerol 3-phosphate <-> PPi + CDP-1,2-dihexadec-9-enoylglycerol  (cytosol)
   Genes: (peg.1726) or (peg.2691)

370. CDP-Diacylglycerol pyrophostatase (n-C16:1) (rxn08203), EC 3.6.1.26
   H2O + CDP-1,2-dihexadec-9-enoylglycerol -> CMP + 1,2-dihexadec-9-enoyl-sn-glycerol 3-phosphate  (cytosol)
   Genes: peg.3291

371. Phospholipase A2 (phosphatidate, n-C16:1) (periplasm) (rxn09148), EC 3.1.1.4
   H2O + 1,2-dihexadec-9-enoyl-sn-glycerol 3-phosphate <-> H+ + hexadecenoate + 1-hexadec-9-enoyl-sn-glycerol 3-phosphate  (cytosol)
   Genes: peg.3389

372. fatty-acid--CoA ligase (hexadecenoate), peroxisomal (rxn09450), EC 6.2.1.3
   ATP + CoA + H+ + hexadecenoate -> PPi + AMP + Hexadecenoyl-CoA  (cytosol)
   Genes: (peg.1158) or (peg.3059)

373. Phospholipase A2 (phosphatidylethanolamine, n-C16:1) (periplasm) (rxn09155), EC 3.1.1.4
   H2O + phosphatidylethanolamine dihexadec-9enoyl <-> H+ + hexadecenoate + 1-Acyl-sn-glycero-3-phosphoethanolamine hexadec-9-enoyl  (cytosol)
   Genes: peg.3389

374. Phospholipase A2 (phosphatidylglycerol, n-C16:1) (periplasm) (rxn09162), EC 3.1.1.4
   H2O + Phosphatidylglycerol dihexadec-9-enoyl <-> H+ + hexadecenoate + 1-Acyl-sn-glycero-3-phosphoglycerol hexadec-9-enoyl  (cytosol)
   Genes: peg.3389

375. Phosphatidylserine syntase (n-C16:1) (rxn09209), EC 2.7.8.8
   L-Serine + CDP-1,2-dihexadec-9-enoylglycerol -> CMP + H+ + phosphatidylserine dihexadec-9-enoyl  (cytosol)
   Genes: peg.2881

376. Phosphatidylserine decarboxylase (n-C16:1) (rxn09201), EC 4.1.1.65
   2 H+ + phosphatidylserine dihexadec-9-enoyl <-> CO2 + phosphatidylethanolamine dihexadec-9enoyl  (cytosol)
   Genes: peg.3540

377. Phosphatidylglycerol synthase (n-C14:1) (rxn09110), EC 2.7.8.5
   Glycerol-3-phosphate + CDP-1,2-ditetradec-7-enoylglycerol <-> CMP + Phosphatidylglycerophosphate ditetradec-7-enoyl  (cytosol)
   Genes: (peg.1347) or (peg.2692)

378. phosphatidylglycerol phosphate phosphatase (n-C14:1) (rxn09103), EC 3.1.3.27
   H2O + Phosphatidylglycerophosphate ditetradec-7-enoyl -> Phosphate + H+ + Phosphatidylglycerol ditetradec-7-enoyl  (cytosol)
   Genes: (peg.2792) or (peg.1043)

379. Phospholipase A1 (phosphatidylglycerol, n-C14:1) (periplasm) (rxn09139), EC 3.1.1.32
   H2O + Phosphatidylglycerol ditetradec-7-enoyl <-> H+ + tetradecenoate + 2-Acyl-sn-glycero-3-phosphoglycerol tetradec-7-enoyl  (cytosol)
   Genes: peg.3389

380. Phospholipase A2 (phosphatidylethanolamine, n-C14:1) (periplasm) (rxn09153), EC 3.1.1.4
   H2O + phosphatidylethanolamine ditetradec-7-enoyl <-> H+ + tetradecenoate + 1-Acyl-sn-glycero-3-phosphoethanolamine tetradec-7-enoyl  (cytosol)
   Genes: peg.3389

381. Phospholipase A2 (phosphatidylglycerol, n-C14:1) (periplasm) (rxn09160), EC 3.1.1.4
   H2O + Phosphatidylglycerol ditetradec-7-enoyl <-> H+ + tetradecenoate + 1-Acyl-sn-glycero-3-phosphoglycerol tetradec-7-enoyl  (cytosol)
   Genes: peg.3389

382. glycerol-3-phosphate acyltransferase (C18:1) (rxn08552), EC 2.3.1.15
   Glycerol-3-phosphate + Octadecenoyl-ACP -> ACP + 1-octadec-11-enoyl-sn-glycerol 3-phosphate  (cytosol)
   Genes: (peg.1898 and peg.601) or (peg.3587)

383. 1-octadec-7-enoyl-sn-glycerol 3-phosphate O-acyltransferase (n-C18:1) (rxn08089), EC 2.3.1.51
   Octadecenoyl-ACP + 1-octadec-11-enoyl-sn-glycerol 3-phosphate -> ACP + 1,2-dioctadec-11-enoyl-sn-glycerol 3-phosphate  (cytosol)
   Genes: (peg.2690) or (peg.624)

384. CDP-diacylglycerol synthetase (n-C18:1) (rxn08312), EC 2.7.7.41
   CTP + 1,2-dioctadec-11-enoyl-sn-glycerol 3-phosphate <-> PPi + CDP-1,2-dioctadec-11-enoylglycerol  (cytosol)
   Genes: (peg.1726) or (peg.2691)

385. CDP-Diacylglycerol pyrophostatase (n-C18:1) (rxn08205), EC 3.6.1.26
   H2O + CDP-1,2-dioctadec-11-enoylglycerol -> CMP + 1,2-dioctadec-11-enoyl-sn-glycerol 3-phosphate  (cytosol)
   Genes: peg.3291

386. diacylglycerol kinase (n-C18:1) (rxn08300), EC 2.7.1.107
   ATP + 1,2-Diacyl-sn-glycerol dioctadec-11-enoyl <-> ADP + 1,2-dioctadec-11-enoyl-sn-glycerol 3-phosphate  (cytosol)
   Genes: peg.3586

387. Phospholipase A1 (phosphatidate, n-C18:1) (periplasm) (rxn09129), EC 3.1.1.32
   H2O + 1,2-dioctadec-11-enoyl-sn-glycerol 3-phosphate <-> H+ + octadecenoate + 2-octadec-11-enoyl-sn-glycerol 3-phosphate  (cytosol)
   Genes: peg.3389

388. Phospholipase A1 (phosphatidylethanolamine, n-C18:1) (periplasm) (rxn09136), EC 3.1.1.32
   H2O + phosphatidylethanolamine dioctadec-11-enoyl <-> H+ + octadecenoate + 2-Acyl-sn-glycero-3-phosphoethanolamine octadec-11-enoyl  (cytosol)
   Genes: peg.3389

389. Phosphatidylserine syntase (n-C18:1) (rxn09211), EC 2.7.8.8
   L-Serine + CDP-1,2-dioctadec-11-enoylglycerol -> CMP + H+ + phosphatidylserine dioctadec-11-enoyl  (cytosol)
   Genes: peg.2881

390. Phosphatidylserine decarboxylase (n-C18:1) (rxn09203), EC 4.1.1.65
   2 H+ + phosphatidylserine dioctadec-11-enoyl <-> CO2 + phosphatidylethanolamine dioctadec-11-enoyl  (cytosol)
   Genes: peg.3540

391. 1-tetradec-7-enoyl-sn-glycerol 3-phosphate O-acyltransferase (n-C14:1) (rxn08085), EC 2.3.1.51
   Tetradecenoyl-ACP + 1-tetradec-7-enoyl-sn-glycerol 3-phosphate -> ACP + 1,2-ditetradec-7-enoyl-sn-glycerol 3-phosphate  (cytosol)
   Genes: (peg.2690) or (peg.624)

392. diacylglycerol kinase (n-C14:1) (rxn08296), EC 2.7.1.107
   ATP + 1,2-Diacyl-sn-glycerol ditetradec-7-enoyl <-> ADP + 1,2-ditetradec-7-enoyl-sn-glycerol 3-phosphate  (cytosol)
   Genes: peg.3586

393. CDP-diacylglycerol synthetase (n-C14:1) (rxn08308), EC 2.7.7.41
   CTP + 1,2-ditetradec-7-enoyl-sn-glycerol 3-phosphate <-> PPi + CDP-1,2-ditetradec-7-enoylglycerol  (cytosol)
   Genes: (peg.1726) or (peg.2691)

394. Phosphatidylserine syntase (n-C14:1) (rxn09207), EC 2.7.8.8
   L-Serine + CDP-1,2-ditetradec-7-enoylglycerol -> CMP + H+ + phosphatidylserine ditetradec-7-enoyl  (cytosol)
   Genes: peg.2881

395. Phosphatidylserine decarboxylase (n-C14:1) (rxn09199), EC 4.1.1.65
   2 H+ + phosphatidylserine ditetradec-7-enoyl <-> CO2 + phosphatidylethanolamine ditetradec-7-enoyl  (cytosol)
   Genes: peg.3540

396. CDP-Diacylglycerol pyrophostatase (n-C14:1) (rxn08201), EC 3.6.1.26
   H2O + CDP-1,2-ditetradec-7-enoylglycerol -> CMP + 1,2-ditetradec-7-enoyl-sn-glycerol 3-phosphate  (cytosol)
   Genes: peg.3291

397. 4-methyl-3-oxo-hexanoyl-ACP:NADP+ oxidoreductase (rxn05360), EC 1.1.1.0
   NADPH + H+ + 4-methyl-3-oxo-hexanoyl-ACP <-> NADP + 4-methyl-3-hydroxy-hexanoyl-ACP  (cytosol)
   Genes: peg.1895

398. 4-methyl-3-hydroxy-hexanoyl-ACP hydro-lyase (rxn05361), EC 4.2.1.0
   4-methyl-3-hydroxy-hexanoyl-ACP <-> H2O + 4-methyl-trans-hex-2-enoyl-ACP  (cytosol)
   Genes: peg.1721

399. 4-methyl-trans-hex-2-enoyl-ACP:NAD+ oxidoreductase (A-specific) (rxn05433), EC 1.3.1.0
   NADH + H+ + 4-methyl-trans-hex-2-enoyl-ACP -> NAD + 4-methyl-hexanoyl-ACP  (cytosol)
   Genes: GAPFILLING

400. 4-methyl-hexanoyl-ACP:malonyl-[acyl-carrier-protein] C-acyltransferase (decarboxylating) (rxn05363), EC 2.3.1.0
   H+ + Malonyl-acyl-carrierprotein- + 4-methyl-hexanoyl-ACP -> CO2 + ACP + 6-methyl-3-oxo-octanoyl-ACP  (cytosol)
   Genes: (peg.1252 and peg.1893) or (peg.1893 and peg.1897)

401. 6-methyl-3-oxo-octanoyl-ACP:NADP+ oxidoreductase (rxn05364), EC 1.1.1.0
   NADPH + H+ + 6-methyl-3-oxo-octanoyl-ACP <-> NADP + 6-methyl-3-hydroxy-octanoyl-ACP  (cytosol)
   Genes: peg.1895

402. 6-methyl-3-hydroxy-octanoyl-ACP hydro-lyase (rxn05365), EC 4.2.1.0
   6-methyl-3-hydroxy-octanoyl-ACP <-> H2O + 6-methyl-trans-oct-2-enoyl-ACP  (cytosol)
   Genes: peg.1721

403. 6-methyl-trans-oct-2-enoyl-ACP:NAD+ oxidoreductase (A-specific) (rxn05434), EC 1.3.1.0
   NADH + H+ + 6-methyl-trans-oct-2-enoyl-ACP -> NAD + 6-methyl-octanoyl-ACP  (cytosol)
   Genes: GAPFILLING

404. 6-methyl-octanoyl-ACP:malonyl-[acyl-carrier-protein] C-acyltransferase (decarboxylating) (rxn05367), EC 2.3.1.0
   H+ + Malonyl-acyl-carrierprotein- + 6-methyl-octanoyl-ACP -> CO2 + ACP + 8-methyl-3-oxo-decanoyl-ACP  (cytosol)
   Genes: (peg.1252 and peg.1893) or (peg.1893 and peg.1897)

405. 8-methyl-3-oxo-decanoyl-ACP:NADP+ oxidoreductase (rxn05368), EC 1.1.1.0
   NADPH + H+ + 8-methyl-3-oxo-decanoyl-ACP <-> NADP + 8-methyl-3-hydroxy-decanoyl-ACP  (cytosol)
   Genes: peg.1895

406. 8-methyl-3-hydroxy-decanoyl-ACP hydro-lyase (rxn05369), EC 4.2.1.0
   8-methyl-3-hydroxy-decanoyl-ACP <-> H2O + 8-methyl-trans-dec-2-enoyl-ACP  (cytosol)
   Genes: peg.1721

407. 8-methyl-trans-dec-2-enoyl-ACP:NADP+ oxidoreductase (A-specific) (rxn05370), EC 1.3.1.0
   NADPH + H+ + 8-methyl-trans-dec-2-enoyl-ACP -> NADP + 8-methyl-decanoyl-ACP  (cytosol)
   Genes: GAPFILLING

408. 8-methyl-decanoyl-ACP:malonyl-[acyl-carrier-protein] C-acyltransferase (decarboxylating) (rxn05371), EC 2.3.1.0
   H+ + Malonyl-acyl-carrierprotein- + 8-methyl-decanoyl-ACP -> CO2 + ACP + 10-methyl-3-oxo-dodecanoyl-ACP  (cytosol)
   Genes: (peg.1252 and peg.1893) or (peg.1893 and peg.1897)

409. 10-methyl-3-oxo-dodecanoyl-ACP:NADP+ oxidoreductase (rxn05372), EC 1.1.1.0
   NADPH + H+ + 10-methyl-3-oxo-dodecanoyl-ACP <-> NADP + 10-methyl-3-hydroxy-dodecanoyl-ACP  (cytosol)
   Genes: peg.1895

410. 10-methyl-3-hydroxy-dodecanoyl-ACP hydro-lyase (rxn05373), EC 4.2.1.0
   10-methyl-3-hydroxy-dodecanoyl-ACP <-> H2O + 10-methyl-trans-dodec-2-enoyl-ACP  (cytosol)
   Genes: peg.1721

411. 10-methyl-trans-dodec-2-enoyl-ACP:NADP+ oxidoreductase (A-specific) (rxn05374), EC 1.3.1.0
   NADPH + H+ + 10-methyl-trans-dodec-2-enoyl-ACP -> NADP + 10-methyl-dodecanoyl-ACP  (cytosol)
   Genes: GAPFILLING

412. 10-methyl-dodecanoyl-ACP:malonyl-[acyl-carrier-protein] C-acyltransferase (decarboxylating) (rxn05375), EC 2.3.1.0
   H+ + Malonyl-acyl-carrierprotein- + 10-methyl-dodecanoyl-ACP -> CO2 + ACP + 12-methyl-3-oxo-tetra-decanoyl-ACP  (cytosol)
   Genes: (peg.1252 and peg.1893) or (peg.1893 and peg.1897)

413. 12-methyl-3-oxo-tetra-decanoyl-ACP:NADP+ oxidoreductase (rxn05376), EC 1.1.1.0
   NADPH + H+ + 12-methyl-3-oxo-tetra-decanoyl-ACP <-> NADP + 12-methyl-3-hydroxy-tetra-decanoyl-ACP  (cytosol)
   Genes: peg.1895

414. 12-methyl-3-hydroxy-tetra-decanoyl-ACP hydro-lyase (rxn05377), EC 4.2.1.0
   12-methyl-3-hydroxy-tetra-decanoyl-ACP <-> H2O + 12-methyl-trans-tetra-dec-2-enoyl-ACP  (cytosol)
   Genes: peg.1721

415. 12-methyl-trans-tetra-dec-2-enoyl-ACP:NADP+ oxidoreductase (A-specific) (rxn05378), EC 1.3.1.0
   NADPH + H+ + 12-methyl-trans-tetra-dec-2-enoyl-ACP -> NADP + 12-methyl-tetra-decanoyl-ACP  (cytosol)
   Genes: GAPFILLING

416. 12-methyl-tetra-decanoyl-ACP:malonyl-[acyl-carrier-protein] C-acyltransferase (decarboxylating) (rxn05379), EC 2.3.1.0
   H+ + Malonyl-acyl-carrierprotein- + 12-methyl-tetra-decanoyl-ACP -> CO2 + ACP + 14-methyl-3-oxo-hexa-decanoyl-ACP  (cytosol)
   Genes: (peg.1252 and peg.1893) or (peg.1893 and peg.1897)

417. 14-methyl-3-oxo-hexa-decanoyl-ACP:NADP+ oxidoreductase (rxn05380), EC 1.1.1.0
   NADPH + H+ + 14-methyl-3-oxo-hexa-decanoyl-ACP <-> NADP + 14-methyl-3-hydroxy-hexa-decanoyl-ACP  (cytosol)
   Genes: peg.1895

418. 14-methyl-3-hydroxy-hexa-decanoyl-ACP hydro-lyase (rxn05381), EC 4.2.1.0
   14-methyl-3-hydroxy-hexa-decanoyl-ACP <-> H2O + 14-methyl-trans-hexa-dec-2-enoyl-ACP  (cytosol)
   Genes: peg.1721

419. 14-methyl-trans-hexa-dec-2-enoyl-ACP:NAD+ oxidoreductase (A-specific) (rxn05438), EC 1.3.1.0
   NADH + H+ + 14-methyl-trans-hexa-dec-2-enoyl-ACP -> NAD + 14-methyl-hexa-decanoyl-ACP  (cytosol)
   Genes: GAPFILLING

420. palmitoyl-1-acylglycerol-3-phosphate O-acyltransferase (rxn10211), EC 2.3.1.51
   Palmitoyl-CoA + 1-hexadecanoyl-sn-glycerol 3-phosphate -> CoA + 1,2-dihexadecanoyl-sn-glycerol 3-phosphate  (cytosol)
   Genes: (peg.2690) or (peg.624)

421. diacylglycerol kinase (n-C16:0) (rxn08297), EC 2.7.1.107
   ATP + 1,2-Diacyl-sn-glycerol dihexadecanoyl <-> ADP + 1,2-dihexadecanoyl-sn-glycerol 3-phosphate  (cytosol)
   Genes: peg.3586

422. CDP-diacylglycerol synthetase (n-C16:0) (rxn08309), EC 2.7.7.41
   CTP + 1,2-dihexadecanoyl-sn-glycerol 3-phosphate <-> PPi + CDP-1,2-dihexadecanoylglycerol  (cytosol)
   Genes: (peg.1726) or (peg.2691)

423. Phosphatidylserine syntase (n-C16:0) (rxn09208), EC 2.7.8.8
   L-Serine + CDP-1,2-dihexadecanoylglycerol -> CMP + H+ + phosphatidylserine dihexadecanoyl  (cytosol)
   Genes: peg.2881

424. Phosphatidylserine decarboxylase (n-C16:0) (rxn09200), EC 4.1.1.65
   2 H+ + phosphatidylserine dihexadecanoyl <-> CO2 + phosphatidylethanolamine dihexadecanoyl  (cytosol)
   Genes: peg.3540

425. CDP-Diacylglycerol pyrophostatase (n-C16:0) (rxn08202), EC 3.6.1.26
   H2O + CDP-1,2-dihexadecanoylglycerol -> CMP + 1,2-dihexadecanoyl-sn-glycerol 3-phosphate  (cytosol)
   Genes: peg.3291

426. 1-hexadecanoyl-sn-glycerol 3-phosphate O-acyltransferase (n-C16:0) (rxn08086), EC 2.3.1.51
   Palmitoyl-ACP + 1-hexadecanoyl-sn-glycerol 3-phosphate -> ACP + 1,2-dihexadecanoyl-sn-glycerol 3-phosphate  (cytosol)
   Genes: (peg.2690) or (peg.624)

427. CDP-Diacylglycerol pyrophostatase (n-C14:0) (rxn08200), EC 3.6.1.26
   H2O + CDP-1,2-ditetradecanoylglycerol -> CMP + 1,2-ditetradecanoyl-sn-glycerol 3-phosphate  (cytosol)
   Genes: peg.3291

428. diacylglycerol kinase (n-C14:0) (rxn08295), EC 2.7.1.107
   ATP + 1,2-Diacyl-sn-glycerol ditetradecanoyl <-> ADP + 1,2-ditetradecanoyl-sn-glycerol 3-phosphate  (cytosol)
   Genes: peg.3586

429. 1-tetradecanoyl-sn-glycerol 3-phosphate O-acyltransferase (n-C14:0) (rxn08084), EC 2.3.1.51
   Myristoyl-ACP + 1-tetradecanoyl-sn-glycerol 3-phosphate -> ACP + 1,2-ditetradecanoyl-sn-glycerol 3-phosphate  (cytosol)
   Genes: (peg.2690) or (peg.624)

430. 5-methyl-3-oxo-hexanoyl-ACP:NADP+ oxidoreductase (rxn05385), EC 1.1.1.0
   NADPH + H+ + 5-methyl-3-oxo-hexanoyl-ACP <-> NADP + 5-methyl-3-hydroxy-hexanoyl-ACP  (cytosol)
   Genes: peg.1895

431. 5-methyl-3-hydroxy-hexanoyl-ACP hydro-lyase (rxn05386), EC 4.2.1.0
   5-methyl-3-hydroxy-hexanoyl-ACP <-> H2O + 5-methyl-trans-hex-2-enoyl-ACP  (cytosol)
   Genes: peg.1721

432. 5-methyl-trans-hex-2-enoyl-ACP:NADP+ oxidoreductase (A-specific) (rxn05387), EC 1.3.1.0
   NADPH + H+ + 5-methyl-trans-hex-2-enoyl-ACP -> NADP + 5-methyl-hexanoyl-ACP  (cytosol)
   Genes: GAPFILLING

433. 5-methyl-hexanoyl-ACP:malonyl-[acyl-carrier-protein] C-acyltransferase (decarboxylating) (rxn05388), EC 2.3.1.0
   H+ + Malonyl-acyl-carrierprotein- + 5-methyl-hexanoyl-ACP -> CO2 + ACP + 7-methyl-3-oxo-octanoyl-ACP  (cytosol)
   Genes: (peg.1252 and peg.1893) or (peg.1893 and peg.1897)

434. 7-methyl-3-oxo-octanoyl-ACP:NADP+ oxidoreductase (rxn05389), EC 1.1.1.0
   NADPH + H+ + 7-methyl-3-oxo-octanoyl-ACP <-> NADP + 7-methyl-3-hydroxy-octanoyl-ACP  (cytosol)
   Genes: peg.1895

435. 7-methyl-3-hydroxy-octanoyl-ACP hydro-lyase (rxn05390), EC 4.2.1.0
   7-methyl-3-hydroxy-octanoyl-ACP <-> H2O + 7-methyl-trans-oct-2-enoyl-ACP  (cytosol)
   Genes: peg.1721

436. 7-methyl-trans-oct-2-enoyl-ACP:NAD+ oxidoreductase (A-specific) (rxn05440), EC 1.3.1.0
   NADH + H+ + 7-methyl-trans-oct-2-enoyl-ACP -> NAD + 7-methyl-octanoyl-ACP  (cytosol)
   Genes: GAPFILLING

437. 7-methyl-octanoyl-ACP:malonyl-[acyl-carrier-protein] C-acyltransferase (decarboxylating) (rxn05392), EC 2.3.1.0
   H+ + Malonyl-acyl-carrierprotein- + 7-methyl-octanoyl-ACP -> CO2 + ACP + 9-methyl-3-oxo-decanoyl-ACP  (cytosol)
   Genes: (peg.1252 and peg.1893) or (peg.1893 and peg.1897)

438. 9-methyl-3-oxo-decanoyl-ACP:NADP+ oxidoreductase (rxn05393), EC 1.1.1.0
   NADPH + H+ + 9-methyl-3-oxo-decanoyl-ACP <-> NADP + 9-methyl-3-hydroxy-decanoyl-ACP  (cytosol)
   Genes: peg.1895

439. 9-methyl-3-hydroxy-decanoyl-ACP hydro-lyase (rxn05394), EC 4.2.1.0
   9-methyl-3-hydroxy-decanoyl-ACP <-> H2O + 9-methyl-trans-dec-2-enoyl-ACP  (cytosol)
   Genes: peg.1721

440. 9-methyl-trans-dec-2-enoyl-ACP:NAD+ oxidoreductase (A-specific) (rxn05441), EC 1.3.1.0
   NADH + H+ + 9-methyl-trans-dec-2-enoyl-ACP -> NAD + 9-methyl-decanoyl-ACP  (cytosol)
   Genes: GAPFILLING

441. 9-methyl-decanoyl-ACP:malonyl-[acyl-carrier-protein] C-acyltransferase (decarboxylating) (rxn05396), EC 2.3.1.0
   H+ + Malonyl-acyl-carrierprotein- + 9-methyl-decanoyl-ACP -> CO2 + ACP + 11-methyl-3-oxo-dodecanoyl-ACP  (cytosol)
   Genes: (peg.1252 and peg.1893) or (peg.1893 and peg.1897)

442. 11-methyl-3-oxo-dodecanoyl-ACP:NADP+ oxidoreductase (rxn05397), EC 1.1.1.0
   NADPH + H+ + 11-methyl-3-oxo-dodecanoyl-ACP <-> NADP + 11-methyl-3-hydroxy-dodecanoyl-ACP  (cytosol)
   Genes: peg.1895

443. 11-methyl-3-hydroxy-dodecanoyl-ACP hydro-lyase (rxn05398), EC 4.2.1.0
   11-methyl-3-hydroxy-dodecanoyl-ACP <-> H2O + 11-methyl-trans-dodec-2-enoyl-ACP  (cytosol)
   Genes: peg.1721

444. 11-methyl-trans-dodec-2-enoyl-ACP:NAD+ oxidoreductase (A-specific) (rxn05442), EC 1.3.1.0
   NADH + H+ + 11-methyl-trans-dodec-2-enoyl-ACP -> NAD + 11-methyl-dodecanoyl-ACP  (cytosol)
   Genes: GAPFILLING

445. 11-methyl-dodecanoyl-ACP:malonyl-[acyl-carrier-protein] C-acyltransferase (decarboxylating) (rxn05400), EC 2.3.1.0
   H+ + Malonyl-acyl-carrierprotein- + 11-methyl-dodecanoyl-ACP -> CO2 + ACP + 13-methyl-3-oxo-tetra-decanoyl-ACP  (cytosol)
   Genes: (peg.1252 and peg.1893) or (peg.1893 and peg.1897)

446. 13-methyl-3-oxo-tetra-decanoyl-ACP:NADP+ oxidoreductase (rxn05401), EC 1.1.1.0
   NADPH + H+ + 13-methyl-3-oxo-tetra-decanoyl-ACP <-> NADP + 13-methyl-3-hydroxy-tetra-decanoyl-ACP  (cytosol)
   Genes: peg.1895

447. 13-methyl-3-hydroxy-tetra-decanoyl-ACP hydro-lyase (rxn05402), EC 4.2.1.0
   13-methyl-3-hydroxy-tetra-decanoyl-ACP <-> H2O + 13-methyl-trans-tetra-dec-2-enoyl-ACP  (cytosol)
   Genes: peg.1721

448. 13-methyl-trans-tetra-dec-2-enoyl-ACP:NAD+ oxidoreductase (A-specific) (rxn05443), EC 1.3.1.0
   NADH + H+ + 13-methyl-trans-tetra-dec-2-enoyl-ACP -> NAD + 13-methyl-tetra-decanoyl-ACP  (cytosol)
   Genes: GAPFILLING

449. 13-methyl-tetra-decanoyl-ACP:malonyl-[acyl-carrier-protein] C-acyltransferase (decarboxylating) (rxn05404), EC 2.3.1.0
   H+ + Malonyl-acyl-carrierprotein- + 13-methyl-tetra-decanoyl-ACP -> CO2 + ACP + 15-methyl-3-oxo-hexa-decanoyl-ACP  (cytosol)
   Genes: (peg.1252 and peg.1893) or (peg.1893 and peg.1897)

450. 15-methyl-3-oxo-hexa-decanoyl-ACP:NADP+ oxidoreductase (rxn05405), EC 1.1.1.0
   NADPH + H+ + 15-methyl-3-oxo-hexa-decanoyl-ACP <-> NADP + 15-methyl-3-hydroxy-hexa-decanoyl-ACP  (cytosol)
   Genes: peg.1895

451. 15-methyl-3-hydroxy-hexa-decanoyl-ACP hydro-lyase (rxn05406), EC 4.2.1.0
   15-methyl-3-hydroxy-hexa-decanoyl-ACP <-> H2O + 15-methyl-trans-hexa-dec-2-enoyl-ACP  (cytosol)
   Genes: peg.1721

452. 15-methyl-trans-hexa-dec-2-enoyl-ACP:NAD+ oxidoreductase (A-specific) (rxn05444), EC 1.3.1.0
   NADH + H+ + 15-methyl-trans-hexa-dec-2-enoyl-ACP -> NAD + 15-methyl-hexa-decanoyl-ACP  (cytosol)
   Genes: GAPFILLING